# One carbon pool by folate - Janthinobacterium sp. B9-8
KEGG pathway jab00670
Organism: Janthinobacterium sp. B9-8 (Prokaryotes > Bacteria > Betaproteobacteria > Janthinobacterium)
Projected from a reference pathway through KEGG orthologs, so not all of it need apply to this organism.
Class: Metabolism > Metabolism of cofactors and vitamins

## C1-unit interconversion, prokaryotes (module M00140, partly present)
Step 1: Tetrahydrofolate <=> 5,10-Methylenetetrahydrofolate. 5,10-Methylenetetrahydrofolate + Glycine + H2O <=> Tetrahydrofolate + L-Serine (R00945, EC 2.1.2.1). Catalysed by glycine hydroxymethyltransferase: glyA (VN23_07210).
Step 2: 5,10-Methylenetetrahydrofolate <=> 5,10-Methenyltetrahydrofolate. 5,10-Methylenetetrahydrofolate + NADP+ <=> 5,10-Methenyltetrahydrofolate + NADPH (R01220, EC 1.5.1.5). Catalysed by methylenetetrahydrofolate dehydrogenase (NADP+) / methenyltetrahydrofolate cyclohydrolase: VN23_15060.
Step 3: 5,10-Methenyltetrahydrofolate <=> 10-Formyltetrahydrofolate. 5,10-Methenyltetrahydrofolate + H2O <=> 10-Formyltetrahydrofolate + H+ (R01655, EC 3.5.4.9). Catalysed by methylenetetrahydrofolate dehydrogenase (NADP+) / methenyltetrahydrofolate cyclohydrolase: VN23_15060.
Step 4: 10-Formyltetrahydrofolate <=> Tetrahydrofolate. Reaction R00943. No gene is listed for this step.

## Further reactions
* 5-Methyltetrahydrofolate <=> Tetrahydrofolate. 5-Methyltetrahydrofolate + L-Homocysteine <=> Tetrahydrofolate + L-Methionine (R00946, EC 2.1.1.13). Catalysed by 5-methyltetrahydrofolate--homocysteine methyltransferase: metH (VN23_17025).
* Tetrahydrofolate <=> 5,10-Methylenetetrahydrofolate. [Protein]-S8-aminomethyldihydrolipoyllysine + Tetrahydrofolate <=> Dihydrolipoylprotein + 5,10-Methylenetetrahydrofolate + Ammonia (R04125, EC 2.1.2.10). Catalysed by glycine cleavage system T protein (aminomethyltransferase): VN23_02920.
* 5,10-Methylenetetrahydrofolate <=> Dihydrofolate. dUMP + 5,10-Methylenetetrahydrofolate <=> Dihydrofolate + dTMP (R02101, EC 2.1.1.45). Catalysed by thymidylate synthase: VN23_05775.
* Dihydrofolate <=> Tetrahydrofolate. Tetrahydrofolate + NAD+ <=> Dihydrofolate + NADH + H+ (R00936, EC 1.5.1.3). Catalysed by dihydrofolate reductase: VN23_05780.
* Dihydrofolate <=> Tetrahydrofolate. Tetrahydrofolate + NADP+ <=> Dihydrofolate + NADPH + H+ (R00939, EC 1.5.1.3). Catalysed by dihydrofolate reductase: VN23_05780.
* 5,10-Methylenetetrahydrofolate => 5-Methyltetrahydrofolate. 5-Methyltetrahydrofolate + NAD+ <=> 5,10-Methylenetetrahydrofolate + NADH + H+ (R07168, EC 1.5.1.54). Catalysed by methylenetetrahydrofolate reductase (NADH): VN23_15205.
* 5,10-Methenyltetrahydrofolate => Folinic acid. Folinic acid <=> 5,10-Methenyltetrahydrofolate + H2O (R02300, EC 2.1.2.10). Catalysed by glycine cleavage system T protein (aminomethyltransferase): VN23_02920.
* 5,10-Methenyltetrahydrofolate => Tetrahydrofolate. 5'-Phosphoribosylglycinamide + 5,10-Methenyltetrahydrofolate + H2O <=> 5'-Phosphoribosyl-N-formylglycinamide + Tetrahydrofolate (R04326, EC 2.1.2.2). Catalysed by phosphoribosylglycinamide formyltransferase 1: VN23_18575.
* 10-Formyltetrahydrofolate => Tetrahydrofolate. 10-Formyltetrahydrofolate + H2O <=> Formate + Tetrahydrofolate (R00944, EC 3.5.1.10). Catalysed by formyltetrahydrofolate deformylase: VN23_04720.
* 10-Formyltetrahydrofolate => Tetrahydrofolate. L-Methionyl-tRNA + 10-Formyltetrahydrofolate <=> Tetrahydrofolate + N-Formylmethionyl-tRNA (R03940, EC 2.1.2.9). Catalysed by methionyl-tRNA formyltransferase: VN23_05865, VN23_13895.
* 10-Formyltetrahydrofolate <=> Tetrahydrofolate. 10-Formyltetrahydrofolate + 5'-Phosphoribosylglycinamide <=> Tetrahydrofolate + 5'-Phosphoribosyl-N-formylglycinamide (R04325, EC 2.1.2.2). Catalysed by phosphoribosylglycinamide formyltransferase 1: VN23_18575.
* 10-Formyltetrahydrofolate <=> Tetrahydrofolate. 10-Formyltetrahydrofolate + 1-(5'-Phosphoribosyl)-5-amino-4-imidazolecarboxamide <=> Tetrahydrofolate + 1-(5'-Phosphoribosyl)-5-formamido-4-imidazolecarboxamide (R04560, EC 2.1.2.3). Catalysed by phosphoribosylaminoimidazolecarboxamide formyltransferase / IMP cyclohydrolase: purH (VN23_15770).
* Folate => Tetrahydrofolate. Tetrahydrofolate + 2 NAD+ <=> Folate + 2 NADH + 2 H+ (R00937, EC 1.5.1.3). Catalysed by dihydrofolate reductase: VN23_05780.
* Folate => Tetrahydrofolate. Tetrahydrofolate + 2 NADP+ <=> Folate + 2 NADPH + 2 H+ (R00940, EC 1.5.1.3). Catalysed by dihydrofolate reductase: VN23_05780.
* Folate <=> Dihydrofolate. Dihydrofolate + NAD+ <=> Folate + NADH + H+ (R02235, EC 1.5.1.3). Catalysed by dihydrofolate reductase: VN23_05780.
* Folate <=> Dihydrofolate. Dihydrofolate + NADP+ <=> Folate + NADPH + H+ (R02236, EC 1.5.1.3). Catalysed by dihydrofolate reductase: VN23_05780.

## Modules complete in this genome
* Tetrahydrofolate biosynthesis, GTP => THF (M00126)
* Methionine degradation (M00035)
* Cysteine biosynthesis, homocysteine + serine => cysteine (M00338)
* Glycine cleavage system (M00621)
